One subsystem of 44275.5 (emmamglass/PATHGENN), a genome-scale metabolic model of Leptospira interrogans serovar Copenhageni: 5 reactions and 6 genes.
The model file names no subsystems; reactions are grouped by the subsystem or pathway that their identifiers have in BiGG, VMH, KEGG or MetaCyc, so a group may be only a fragment of its pathway.
The model names genes by KEGG entries, such as lic:LIC_11585. These are probably homologs, not this organism's own genes.

1. 4-oxalocrotonate tautomerase, EC 5.3.2.-, 5.3.2.6
   2-Hydroxymuconate ⇌ 4-Oxalocrotonate  (cytosol)
   Genes: lic:LIC_11585

2. 4-Carboxymuconolactone carboxy-lyase, EC 4.1.1.44
   4-Carboxymuconolactone + H+ → 3-oxoadipate-enol-lactone + CO2  (cytosol)
   Genes: fad:CDH04_06500

3. 4-Carboxymethylbut-3-en-4-olide enol-lactonohydrolase, EC 3.1.1.24
   3-oxoadipate-enol-lactone + H2O ⇌ 3-Oxoadipate + H+  (cytosol)
   Genes: pmy:Pmen_1295

4. 3-hydroxypimeloyl-CoA:NAD+ oxidoreductase, EC 1.1.1.259
   3-Hydroxypimelyl-CoA + NAD ⇌ 3-Ketopimelyl-CoA + NADH + H+  (cytosol)
   Genes: vcp:H9L18_12175

5. dicarboxylate 3oxoacyl-coa thiolase (c7:0), EC 2.3.1.-
   3-Ketopimelyl-CoA + CoA ⇌ Acetyl-CoA + Glutaryl-CoA  (cytosol)
   Genes: lic:LIC_13279 or lil:LA_2689

Subsystem: Benzoate degradation